One subsystem of AGORA2 Escherichia coli MS 198 1, a genome-scale metabolic model of Escherichia coli MS 198 1, version 2.01: 4 reactions and 7 genes.

- (R)-5-Diphosphomevalonate + ATP -> ADP + Carbon dioxide + Isopentenyl diphosphate + hydrogenphosphate in the cytosol. Diphosphomevalonate Decarboxylase, Cytosol, encoded by WP_000137657.1.
- Isopentenyl diphosphate <-> Dimethylallyl diphosphate in the cytosol. Isopentenyl-Diphosphate D-Isomerase (EC 5.3.3.2), encoded by HMPREF9552_RS22535 or WP_001192806.1.
- Farnesyl diphosphate <-> alpha-Farnesene + Diphosphate in the cytosol. (2E,6E)-farnesyl-diphosphate diphosphate-lyase(alpha-farnesene-forming), encoded by HMPREF9552_RS19315 or WP_001297933.1.
- ATP + (R)-mevalonate -> (R)-5-phosphonatomevalonate(3-) + ADP + proton in the cytosol. Mevalonate Kinase (ATP) Cytosol, encoded by HMPREF9552_RS01770 or WP_001219315.1.

Subsystem: Squalene and cholesterol synthesis